Lipopolysaccharide biosynthesis in Enterococcus faecium EnGen0312
Subsystem of AGORA2 Enterococcus faecium EnGen0312, a genome-scale metabolic model of Enterococcus faecium EnGen0312, version 2.01. It holds 3 reactions and 4 genes.

reaction | equation | compartment | EC | gene rule | PMID
GLCTR4r: Glucosyltransferase IV, reversible | phosphate + Sucrose <=> D-Fructose + D-Glucose 1-phosphate | cytosol | 2.4.1.- | WP_002288137.1 | -
KDOCT2: 3-deoxy-manno-octulosonate cytidylyltransferase | CTP + 3-Deoxy-D-manno-2-octulosonate => CMP-3-deoxy-D-manno-octulosonate + Diphosphate | cytosol | 2.7.7.38 | UKQ_RS14690 or E6A31_RS07860 [WP_002294135.1] | -
TDPDRRr: dTDP-4-dehydrorhamnose reductase, reversible | dTDP-4-dehydro-6-deoxy-L-mannose(2-) + H+ + NADPH <=> dTDP-L-rhamnose + NADP+ | cytosol | 1.1.1.133 | UKQ_RS06850 or UKQ_RS06850 | -

Genes: WP_002288137.1, UKQ_RS14690, E6A31_RS07860, UKQ_RS06850